Pathway: Biosynthesis of secondary metabolites - Paraburkholderia sprentiae (part 1 of 3)
KEGG pathway pspw01110
Organism: Paraburkholderia sprentiae (Prokaryotes > Bacteria > Betaproteobacteria > Paraburkholderia)
Derived from the reference map by orthology, which does not show that the pathway is active here.
Class: Pathway map

Valine/isoleucine biosynthesis, pyruvate => valine / 2-oxobutanoate => isoleucine (module M00019, complete in this genome)
1) Pyruvate <=> (S)-2-Acetolactate. (S)-2-Acetolactate + CO2 <=> 2 Pyruvate (R00226, EC 2.2.1.6). Catalysed by acetolactate synthase I/II/III large subunit: BJG93_07950, BJG93_08340, BJG93_13055, BJG93_19265, BJG93_22420; acetolactate synthase I/III small subunit: ilvN (BJG93_07945).
2) (S)-2-Acetolactate <=> 3-Hydroxy-3-methyl-2-oxobutanoic acid (R05071, EC 1.1.1.86). Catalysed by ketol-acid reductoisomerase: ilvC (BJG93_07940).
3) 3-Hydroxy-3-methyl-2-oxobutanoic acid <=> (R)-2,3-Dihydroxy-3-methylbutanoate. (R)-2,3-Dihydroxy-3-methylbutanoate + NADP+ <=> 3-Hydroxy-3-methyl-2-oxobutanoic acid + NADPH + H+ (R04440, EC 1.1.1.86). Catalysed by ketol-acid reductoisomerase: ilvC.
- Alternative to steps 2-3: (S)-2-Acetolactate => (R)-2,3-Dihydroxy-3-methylbutanoate. (R)-2,3-Dihydroxy-3-methylbutanoate + NADP+ <=> (S)-2-Acetolactate + NADPH + H+ (R04439, EC 1.1.1.86). Catalysed by ketol-acid reductoisomerase: ilvC.
4) (R)-2,3-Dihydroxy-3-methylbutanoate <=> 3-Methyl-2-oxobutanoic acid. (R)-2,3-Dihydroxy-3-methylbutanoate <=> 3-Methyl-2-oxobutanoic acid + H2O (R04441, EC 4.2.1.9). Catalysed by dihydroxy-acid dehydratase: ilvD (BJG93_09205), ilvD (BJG93_23135).
5) 3-Methyl-2-oxobutanoic acid <=> L-Valine. L-Valine + 2-Oxoglutarate <=> 3-Methyl-2-oxobutanoic acid + L-Glutamate (R01214, EC 2.6.1.42). Catalysed by branched-chain amino acid aminotransferase: BJG93_15920.
6) New starting compound: 2-Oxobutanoate <=> (S)-2-Aceto-2-hydroxybutanoate. Pyruvate + 2-Oxobutanoate <=> (S)-2-Aceto-2-hydroxybutanoate + CO2 (R08648, EC 2.2.1.6). Catalysed by acetolactate synthase I/II/III large subunit: BJG93_07950, BJG93_08340, BJG93_13055, BJG93_19265, BJG93_22420; acetolactate synthase I/III small subunit: ilvN.
7) (S)-2-Aceto-2-hydroxybutanoate <=> (R)-3-Hydroxy-3-methyl-2-oxopentanoate (R05069, EC 1.1.1.86). Catalysed by ketol-acid reductoisomerase: ilvC.
8) (R)-3-Hydroxy-3-methyl-2-oxopentanoate <=> (R)-2,3-Dihydroxy-3-methylpentanoate. (R)-2,3-Dihydroxy-3-methylpentanoate + NADP+ <=> (R)-3-Hydroxy-3-methyl-2-oxopentanoate + NADPH + H+ (R05068, EC 1.1.1.86). Catalysed by ketol-acid reductoisomerase: ilvC.
9) (R)-2,3-Dihydroxy-3-methylpentanoate <=> (S)-3-Methyl-2-oxopentanoic acid. (R)-2,3-Dihydroxy-3-methylpentanoate <=> (S)-3-Methyl-2-oxopentanoic acid + H2O (R05070, EC 4.2.1.9). Catalysed by dihydroxy-acid dehydratase: ilvD.
10) (S)-3-Methyl-2-oxopentanoic acid <=> L-Isoleucine. L-Isoleucine + 2-Oxoglutarate <=> (S)-3-Methyl-2-oxopentanoic acid + L-Glutamate (R02199, EC 2.6.1.42). Catalysed by branched-chain amino acid aminotransferase: BJG93_15920.

Histidine biosynthesis, PRPP => histidine (module M00026, complete in this genome)
1) 5-Phospho-alpha-D-ribose 1-diphosphate <=> 1-(5-Phospho-D-ribosyl)-ATP. 1-(5-Phospho-D-ribosyl)-ATP + Diphosphate <=> ATP + 5-Phospho-alpha-D-ribose 1-diphosphate (R01071, EC 2.4.2.17). Catalysed by ATP phosphoribosyltransferase: BJG93_14405; ATP phosphoribosyltransferase regulatory subunit: BJG93_03180.
2) 1-(5-Phospho-D-ribosyl)-ATP <=> Phosphoribosyl-AMP. 1-(5-Phospho-D-ribosyl)-ATP + H2O <=> Phosphoribosyl-AMP + Diphosphate (R04035, EC 3.6.1.31). Catalysed by phosphoribosyl-ATP pyrophosphohydrolase: BJG93_14445.
3) Phosphoribosyl-AMP <=> 5-(5-Phospho-D-ribosylaminoformimino)-1-(5-phosphoribosyl)-imidazole-4-carboxamide. Phosphoribosyl-AMP + H2O <=> 5-(5-Phospho-D-ribosylaminoformimino)-1-(5-phosphoribosyl)-imidazole-4-carboxamide (R04037, EC 3.5.4.19). Catalysed by phosphoribosyl-AMP cyclohydrolase: hisI (BJG93_14440).
4) 5-(5-Phospho-D-ribosylaminoformimino)-1-(5-phosphoribosyl)-imidazole-4-carboxamide <=> N-(5'-Phospho-D-1'-ribulosylformimino)-5-amino-1-(5''-phospho-D-ribosyl)-4-imidazolecarboxamide (R04640, EC 5.3.1.16). Catalysed by phosphoribosylformimino-5-aminoimidazole carboxamide ribotide isomerase: hisA (BJG93_14430), BJG93_19505.
5) N-(5'-Phospho-D-1'-ribulosylformimino)-5-amino-1-(5''-phospho-D-ribosyl)-4-imidazolecarboxamide <=> D-erythro-1-(Imidazol-4-yl)glycerol 3-phosphate. N-(5'-Phospho-D-1'-ribulosylformimino)-5-amino-1-(5''-phospho-D-ribosyl)-4-imidazolecarboxamide + L-Glutamine <=> D-erythro-1-(Imidazol-4-yl)glycerol 3-phosphate + 1-(5'-Phosphoribosyl)-5-amino-4-imidazolecarboxamide + L-Glutamate (R04558, EC 4.3.2.10). Catalysed by imidazole glycerol-phosphate synthase subunit HisF: hisF (BJG93_14435); imidazole glycerol-phosphate synthase subunit HisH: hisH (BJG93_14425).
6) D-erythro-1-(Imidazol-4-yl)glycerol 3-phosphate <=> 3-(Imidazol-4-yl)-2-oxopropyl phosphate. D-erythro-1-(Imidazol-4-yl)glycerol 3-phosphate <=> 3-(Imidazol-4-yl)-2-oxopropyl phosphate + H2O (R03457, EC 4.2.1.19). Catalysed by imidazoleglycerol-phosphate dehydratase: hisB (BJG93_14420).
7) 3-(Imidazol-4-yl)-2-oxopropyl phosphate <=> L-Histidinol phosphate. L-Histidinol phosphate + 2-Oxoglutarate <=> 3-(Imidazol-4-yl)-2-oxopropyl phosphate + L-Glutamate (R03243, EC 2.6.1.9). Catalysed by histidinol-phosphate aminotransferase: hisC (BJG93_01165), hisC (BJG93_11080), hisC (BJG93_14415).
8) L-Histidinol phosphate <=> L-Histidinol. Reaction R03013. No gene is listed for this step.
9) L-Histidinol <=> L-Histidinal. L-Histidinol + NAD+ <=> L-Histidinal + NADH + H+ (R03012, EC 1.1.1.23). Catalysed by histidinol dehydrogenase: hisD (BJG93_14410).
10) L-Histidinal <=> L-Histidine. L-Histidinal + H2O + NAD+ <=> L-Histidine + NADH + H+ (R01163, EC 1.1.1.23). Catalysed by histidinol dehydrogenase: hisD.

Ubiquinone biosynthesis, prokaryotes, chorismate (+ polyprenyl-PP) => ubiquinol (module M00117, complete in this genome)
1) Chorismate <=> 4-Hydroxybenzoate. 4-Hydroxybenzoate + Pyruvate <=> Chorismate (R01302, EC 4.1.3.40). Catalysed by chorismate lyase: BJG93_08515.
2) 4-Hydroxybenzoate + all-trans-Polyprenyl diphosphate <=> 4-Hydroxy-3-polyprenylbenzoate. all-trans-Polyprenyl diphosphate + 4-Hydroxybenzoate <=> 4-Hydroxy-3-polyprenylbenzoate + Diphosphate (R05000, EC 2.5.1.39). Catalysed by 4-hydroxybenzoate polyprenyltransferase: ubiA (BJG93_10480).
3) 4-Hydroxy-3-polyprenylbenzoate <=> 2-Polyprenylphenol. 2-Polyprenylphenol + CO2 <=> 4-Hydroxy-3-polyprenylbenzoate (R04985, EC 4.1.1.98). Catalysed by 4-hydroxy-3-polyprenylbenzoate decarboxylase: BJG93_00395; flavin prenyltransferase: BJG93_04775, BJG93_14590.
4) 2-Polyprenylphenol <=> 2-Polyprenyl-6-hydroxyphenol. 2-Polyprenylphenol + NADPH + H+ + Oxygen <=> 2-Polyprenyl-6-hydroxyphenol + NADP+ + H2O (R08768, EC 1.14.13.240). Catalysed by 2-polyprenylphenol 6-hydroxylase: BJG93_14675.
5) 2-Polyprenyl-6-hydroxyphenol <=> 2-Polyprenyl-6-methoxyphenol. 2-Polyprenyl-6-hydroxyphenol + S-Adenosyl-L-methionine <=> 2-Polyprenyl-6-methoxyphenol + S-Adenosyl-L-homocysteine (R08769, EC 2.1.1.222). Catalysed by 2-polyprenyl-6-hydroxyphenyl methylase / 3-demethylubiquinone-9 3-methyltransferase: ubiG (BJG93_01135).
6) 2-Polyprenyl-6-methoxyphenol <=> 2-Methoxy-6-all-trans-polyprenyl-1,4-benzoquinol. 2-Polyprenyl-6-methoxyphenol + Oxygen <=> 2-Methoxy-6-all-trans-polyprenyl-1,4-benzoquinol + H2O (R12658, EC 1.14.13.-). Catalysed by 2-octaprenyl-6-methoxyphenol hydroxylase: BJG93_15615.
7) 2-Methoxy-6-all-trans-polyprenyl-1,4-benzoquinol <=> 5-Methoxy-2-methyl-3-(all-trans-polyprenyl)benzene-1,4-diol. S-Adenosyl-L-methionine + 2-Methoxy-6-all-trans-polyprenyl-1,4-benzoquinol <=> S-Adenosyl-L-homocysteine + 5-Methoxy-2-methyl-3-(all-trans-polyprenyl)benzene-1,4-diol (R09737, EC 2.1.1.201). Catalysed by demethylmenaquinone methyltransferase / 2-methoxy-6-polyprenyl-1,4-benzoquinol methylase: ubiE (BJG93_10805).
8) 5-Methoxy-2-methyl-3-(all-trans-polyprenyl)benzene-1,4-diol <=> 3-Demethylubiquinol. 5-Methoxy-2-methyl-3-(all-trans-polyprenyl)benzene-1,4-diol + Reduced acceptor + Oxygen <=> 3-Demethylubiquinol + Acceptor + H2O (R12067, EC 1.14.99.60). Catalysed by 3-demethoxyubiquinol 3-hydroxylase: coq7 (BJG93_14945).
9) 3-Demethylubiquinol <=> Ubiquinol. S-Adenosyl-L-methionine + 3-Demethylubiquinol <=> S-Adenosyl-L-homocysteine + Ubiquinol (R12657, EC 2.1.1.64). Catalysed by 2-polyprenyl-6-hydroxyphenyl methylase / 3-demethylubiquinone-9 3-methyltransferase: ubiG.

Heme biosynthesis, plants and bacteria, glutamate => heme (module M00121, complete in this genome)
1) L-Glutamate <=> L-Glutamyl-tRNA(Glu). tRNA(Glu) + L-Glutamate + ATP <=> L-Glutamyl-tRNA(Glu) + Diphosphate + AMP (R05578, EC 6.1.1.17). Catalysed by glutamyl-tRNA synthetase: gltX (BJG93_03370).
2) L-Glutamyl-tRNA(Glu) <=> (S)-4-Amino-5-oxopentanoate. L-Glutamyl-tRNA(Glu) + NADPH + H+ <=> (S)-4-Amino-5-oxopentanoate + tRNA(Glu) + NADP+ (R04109, EC 1.2.1.70). Catalysed by glutamyl-tRNA reductase: hemA (BJG93_14610).
3) (S)-4-Amino-5-oxopentanoate <=> 5-Aminolevulinate. 5-Aminolevulinate <=> (S)-4-Amino-5-oxopentanoate (R02272, EC 5.4.3.8). Catalysed by glutamate-1-semialdehyde 2,1-aminomutase: hemL (BJG93_00505).
4) 5-Aminolevulinate <=> Porphobilinogen. 2 5-Aminolevulinate <=> Porphobilinogen + 2 H2O (R00036, EC 4.2.1.24). Catalysed by porphobilinogen synthase: hemB (BJG93_14165).
5) Porphobilinogen <=> Hydroxymethylbilane. 4 Porphobilinogen + H2O <=> Hydroxymethylbilane + 4 Ammonia (R00084, EC 2.5.1.61). Catalysed by hydroxymethylbilane synthase: hemC (BJG93_08865).
6) Hydroxymethylbilane <=> Uroporphyrinogen III. Hydroxymethylbilane <=> Uroporphyrinogen III + H2O (R03165, EC 4.2.1.75). Catalysed by uroporphyrinogen III methyltransferase / synthase: hemDX (BJG93_08860).
7) Uroporphyrinogen III <=> Coproporphyrinogen III. Uroporphyrinogen III <=> Coproporphyrinogen III + 4 CO2 (R03197, EC 4.1.1.37). Catalysed by uroporphyrinogen decarboxylase: hemE (BJG93_13025).
8) Coproporphyrinogen III <=> Protoporphyrinogen IX. Coproporphyrinogen III + Oxygen <=> Protoporphyrinogen IX + 2 CO2 + 2 H2O (R03220, EC 1.3.3.3). Catalysed by coproporphyrinogen III oxidase: hemF (BJG93_08100).
9) Protoporphyrinogen IX => Protoporphyrin. Protoporphyrinogen IX + 3 Acceptor <=> Protoporphyrin + 3 Reduced acceptor (R12605, EC 1.3.99.-). Catalysed by protoporphyrinogen IX oxidase: BJG93_15450, BJG93_22570.
10) Protoporphyrin <=> Heme. Protoporphyrin + Fe2+ <=> Heme + 2 H+ (R00310, EC 4.98.1.1). Catalysed by protoporphyrin/coproporphyrin ferrochelatase: hemH (BJG93_10390).

Tryptophan biosynthesis, chorismate => tryptophan (module M00023, complete in this genome)
1) Chorismate <=> Anthranilate. Chorismate + Ammonia <=> Anthranilate + Pyruvate + H2O (R00985, EC 4.1.3.27). Catalysed by anthranilate synthase component I: trpE (BJG93_14850); anthranilate synthase component II: BJG93_14715. Alternatively: Chorismate + L-Glutamine <=> Anthranilate + Pyruvate + L-Glutamate (R00986, EC 4.1.3.27). Catalysed by anthranilate synthase component I: trpE; anthranilate synthase component II: BJG93_14715.
2) Anthranilate <=> N-(5-Phospho-D-ribosyl)anthranilate. N-(5-Phospho-D-ribosyl)anthranilate + Diphosphate <=> Anthranilate + 5-Phospho-alpha-D-ribose 1-diphosphate (R01073, EC 2.4.2.18). Catalysed by anthranilate phosphoribosyltransferase: trpD (BJG93_14710).
3) N-(5-Phospho-D-ribosyl)anthranilate <=> 1-(2-Carboxyphenylamino)-1-deoxy-D-ribulose 5-phosphate (R03509, EC 5.3.1.24). Catalysed by phosphoribosylanthranilate isomerase: BJG93_21005.
4) 1-(2-Carboxyphenylamino)-1-deoxy-D-ribulose 5-phosphate <=> Indoleglycerol phosphate. 1-(2-Carboxyphenylamino)-1-deoxy-D-ribulose 5-phosphate <=> Indoleglycerol phosphate + CO2 + H2O (R03508, EC 4.1.1.48). Catalysed by indole-3-glycerol phosphate synthase: trpC (BJG93_14705).
5) Indoleglycerol phosphate <=> L-Tryptophan. L-Serine + Indoleglycerol phosphate <=> L-Tryptophan + D-Glyceraldehyde 3-phosphate + H2O (R02722, EC 4.2.1.20). Catalysed by tryptophan synthase alpha chain: trpA (BJG93_20990); tryptophan synthase beta chain: trpB (BJG93_21000).

Glyoxylate cycle (module M00012, complete in this genome)
1) Acetyl-CoA + Oxaloacetate <=> Citrate. Citrate + CoA <=> Acetyl-CoA + H2O + Oxaloacetate (R00351, EC 2.3.3.1, 2.3.3.5). Catalysed by citrate synthase: BJG93_16390, gltA (BJG93_21045), gltA (BJG93_25910), BJG93_32190; 2-methylcitrate synthase: prpC (BJG93_18890), prpC (BJG93_21090).
2) Citrate <=> cis-Aconitate. Citrate <=> cis-Aconitate + H2O (R01325, EC 4.2.1.3). Catalysed by aconitate hydratase: acnA (BJG93_21105); aconitate hydratase 2 / 2-methylisocitrate dehydratase: acnB (BJG93_28590).
3) cis-Aconitate <=> Isocitrate. Isocitrate <=> cis-Aconitate + H2O (R01900, EC 4.2.1.3). Catalysed by aconitate hydratase: acnA; aconitate hydratase 2 / 2-methylisocitrate dehydratase: acnB.
4) Isocitrate <=> Glyoxylate. Isocitrate <=> Succinate + Glyoxylate (R00479, EC 4.1.3.1). Catalysed by isocitrate/methylisocitrate lyase: aceA (BJG93_03435).
5) Acetyl-CoA + Glyoxylate <=> (S)-Malate. (S)-Malate + CoA <=> Acetyl-CoA + H2O + Glyoxylate (R00472, EC 2.3.3.9). Catalysed by malate synthase: aceB (BJG93_03415), BJG93_04940.
6) (S)-Malate <=> Oxaloacetate. (S)-Malate + NAD+ <=> Oxaloacetate + NADH + H+ (R00342, EC 1.1.1.37). Catalysed by malate dehydrogenase: BJG93_21080.

Threonine biosynthesis, aspartate => homoserine => threonine (module M00018, complete in this genome)
1) L-Aspartate <=> 4-Phospho-L-aspartate. ATP + L-Aspartate <=> ADP + 4-Phospho-L-aspartate (R00480, EC 2.7.2.4). Catalysed by aspartate kinase: BJG93_03300.
2) 4-Phospho-L-aspartate <=> L-Aspartate 4-semialdehyde. L-Aspartate 4-semialdehyde + Orthophosphate + NADP+ <=> 4-Phospho-L-aspartate + NADPH + H+ (R02291, EC 1.2.1.11). Catalysed by aspartate-semialdehyde dehydrogenase: asd (BJG93_21020).
3) L-Aspartate 4-semialdehyde <=> L-Homoserine. L-Homoserine + NAD+ <=> L-Aspartate 4-semialdehyde + NADH + H+ (R01773, EC 1.1.1.3). Catalysed by homoserine dehydrogenase: BJG93_05950. Alternatively: L-Homoserine + NADP+ <=> L-Aspartate 4-semialdehyde + NADPH + H+ (R01775, EC 1.1.1.3). Catalysed by homoserine dehydrogenase: BJG93_05950.
4) L-Homoserine <=> O-Phospho-L-homoserine. ATP + L-Homoserine <=> ADP + O-Phospho-L-homoserine (R01771, EC 2.7.1.39). Catalysed by homoserine kinase type II: BJG93_20770.
5) O-Phospho-L-homoserine <=> L-Threonine. O-Phospho-L-homoserine + H2O <=> L-Threonine + Orthophosphate (R01466, EC 4.2.3.1). Catalysed by threonine synthase: thrC (BJG93_05945).

Trehalose biosynthesis, D-glucose-1P => trehalose (module M00565, complete in this genome)
1) D-Glucose 1-phosphate <=> ADP-glucose. ATP + D-Glucose 1-phosphate <=> Diphosphate + ADP-glucose (R00948, EC 2.7.7.27). Catalysed by glucose-1-phosphate adenylyltransferase: glgC (BJG93_07225).
2) ADP-glucose <=> Amylose. ADP-glucose + Amylose <=> ADP + Amylose (R02421, EC 2.4.1.21). Catalysed by starch synthase: glgA (BJG93_07230).
3) Amylose <=> Starch (R02110, EC 2.4.1.18). Catalysed by 1,4-alpha-glucan branching enzyme: glgB (BJG93_20915).
4) Starch <=> Maltodextrin. Starch + n H2O <=> (n+1) Maltodextrin (R11261, EC 3.2.1.68). Catalysed by isoamylase: BJG93_06550, glgX (BJG93_20920), glgX (BJG93_26575).
5) Maltodextrin <=> 1-alpha-D-[(1->4)-alpha-D-Glucosyl](n-1)-alpha-D-glucopyranoside (R01824, EC 5.4.99.15). Catalysed by (1->4)-alpha-D-glucan 1-alpha-D-glucosylmutase: treY (BJG93_20935).
6) 1-alpha-D-[(1->4)-alpha-D-Glucosyl](n-1)-alpha-D-glucopyranoside <=> alpha,alpha-Trehalose. 1-alpha-D-[(1->4)-alpha-D-Glucosyl](n-1)-alpha-D-glucopyranoside + H2O <=> alpha,alpha-Trehalose + Maltodextrin (R11256, EC 3.2.1.141). Catalysed by maltooligosyltrehalose trehalohydrolase: treZ (BJG93_20925).

Pantothenate biosynthesis, valine/L-aspartate => pantothenate (module M00119, complete in this genome)
1) L-Valine <=> 3-Methyl-2-oxobutanoic acid. Reaction R01214 (BJG93_15920), as in step 5 of module M00019.
2) 3-Methyl-2-oxobutanoic acid <=> 2-Dehydropantoate. 5,10-Methylenetetrahydrofolate + 3-Methyl-2-oxobutanoic acid + H2O <=> Tetrahydrofolate + 2-Dehydropantoate (R01226, EC 2.1.2.11). Catalysed by 3-methyl-2-oxobutanoate hydroxymethyltransferase: panB (BJG93_10360).
3) 2-Dehydropantoate <=> (R)-Pantoate. (R)-Pantoate + NADP+ <=> 2-Dehydropantoate + NADPH + H+ (R02472, EC 1.1.1.169). Catalysed by 2-dehydropantoate 2-reductase: BJG93_18700, panE (BJG93_23620), BJG93_26275.
4) New starting compound: L-Aspartate <=> beta-Alanine. L-Aspartate <=> beta-Alanine + CO2 (R00489, EC 4.1.1.11). Catalysed by aspartate 1-decarboxylase: BJG93_09100.
5) (R)-Pantoate + beta-Alanine <=> Pantothenate. ATP + (R)-Pantoate + beta-Alanine <=> AMP + Diphosphate + Pantothenate (R02473, EC 6.3.2.1). Catalysed by pantoate--beta-alanine ligase: panC (BJG93_09095), panC (BJG93_29520).

Leucine biosynthesis, 2-oxoisovalerate => 2-oxoisocaproate (module M00432, complete in this genome)
1) 3-Methyl-2-oxobutanoic acid + Acetyl-CoA <=> alpha-Isopropylmalate. alpha-Isopropylmalate + CoA <=> Acetyl-CoA + 3-Methyl-2-oxobutanoic acid + H2O (R01213, EC 2.3.3.13). Catalysed by 2-isopropylmalate synthase: leuA (BJG93_02505), BJG93_07925.
2) alpha-Isopropylmalate <=> (2R,3S)-3-Isopropylmalate. alpha-Isopropylmalate <=> 2-Isopropylmaleate + H2O (R03968, EC 4.2.1.33). Catalysed by 3-isopropylmalate/(R)-2-methylmalate dehydratase large subunit: leuC (BJG93_21040), BJG93_24555; 3-isopropylmalate/(R)-2-methylmalate dehydratase small subunit: leuD (BJG93_21030). Then: (2R,3S)-3-Isopropylmalate <=> 2-Isopropylmaleate + H2O (R04001, EC 4.2.1.33). Catalysed by 3-isopropylmalate/(R)-2-methylmalate dehydratase large subunit: leuC, BJG93_24555; 3-isopropylmalate/(R)-2-methylmalate dehydratase small subunit: leuD.
3) (2R,3S)-3-Isopropylmalate => 4-Methyl-2-oxopentanoate. (2R,3S)-3-Isopropylmalate + NAD+ <=> (2S)-2-Isopropyl-3-oxosuccinate + NADH + H+ (R04426, EC 1.1.1.85). Catalysed by 3-isopropylmalate dehydrogenase: leuB (BJG93_21025). Then: 4-Methyl-2-oxopentanoate + CO2 <=> (2S)-2-Isopropyl-3-oxosuccinate (R01652). Non-enzymatic.

dTDP-L-Rha biosynthesis, Glc-1P => dTDP-L-Rha (module M00793, complete in this genome)
1) D-Glucose 1-phosphate <=> dTDP-glucose. dTTP + D-Glucose 1-phosphate <=> Diphosphate + dTDP-glucose (R02328, EC 2.7.7.24). Catalysed by glucose-1-phosphate thymidylyltransferase: rfbA (BJG93_09815).
2) dTDP-glucose <=> dTDP-4-oxo-6-deoxy-D-glucose. dTDP-glucose <=> dTDP-4-oxo-6-deoxy-D-glucose + H2O (R06513, EC 4.2.1.46). Catalysed by dTDP-glucose 4,6-dehydratase: rfbB (BJG93_09820).
3) dTDP-4-oxo-6-deoxy-D-glucose <=> dTDP-4-dehydro-beta-L-rhamnose (R06514, EC 5.1.3.13). Catalysed by dTDP-4-dehydrorhamnose 3,5-epimerase: rfbC (BJG93_07400), rfbC (BJG93_09810), rfbC (BJG93_34080).
4) dTDP-4-dehydro-beta-L-rhamnose <=> dTDP-L-rhamnose. dTDP-L-rhamnose + NADP+ <=> dTDP-4-dehydro-beta-L-rhamnose + NADPH + H+ (R02777, EC 1.1.1.133). Catalysed by dTDP-4-dehydrorhamnose reductase: BJG93_07655, rfbD (BJG93_09805).

Phenylalanine biosynthesis, chorismate => phenylpyruvate => phenylalanine (module M00024, complete in this genome)
1) Chorismate <=> Prephenate (R01715, EC 5.4.99.5). Catalysed by chorismate mutase: BJG93_00880; chorismate mutase / prephenate dehydratase: pheA (BJG93_01160).
2) Prephenate <=> Phenylpyruvate. Prephenate <=> Phenylpyruvate + H2O + CO2 (R01373, EC 4.2.1.51, 4.2.1.91). Catalysed by cyclohexadienyl dehydratase: BJG93_13020; chorismate mutase / prephenate dehydratase: pheA.
3) Phenylpyruvate <=> L-Phenylalanine. L-Phenylalanine + 2-Oxoglutarate <=> Phenylpyruvate + L-Glutamate (R00694, EC 2.6.1.57, 2.6.1.9). Catalysed by histidinol-phosphate aminotransferase: hisC; aromatic-amino-acid transaminase: BJG93_07610, BJG93_26265.

Photorespiration (module M00532, partly present)
1) D-Ribulose 1,5-bisphosphate <=> 2-Phosphoglycolate + 3-Phospho-D-glycerate. D-Ribulose 1,5-bisphosphate + Oxygen <=> 3-Phospho-D-glycerate + 2-Phosphoglycolate (R03140, EC 4.1.1.39). Catalysed by ribulose-bisphosphate carboxylase large chain: BJG93_19470; ribulose-bisphosphate carboxylase small chain: BJG93_19465.
2) 2-Phosphoglycolate <=> Glycolate. 2-Phosphoglycolate + H2O <=> Glycolate + Orthophosphate (R01334, EC 3.1.3.18). Catalysed by phosphoglycolate phosphatase: BJG93_01575, BJG93_14855, gph (BJG93_19645).
3) Glycolate + Oxygen <=> Glyoxylate + Hydrogen peroxide (R00475, EC 1.1.3.15). Catalysed by glycolate dehydrogenase FAD-linked subunit: BJG93_10455; glycolate dehydrogenase FAD-binding subunit: glcE (BJG93_10460); glycolate dehydrogenase iron-sulfur subunit: glcF (BJG93_10465).
4) Hydrogen peroxide <=> Oxygen. 2 Hydrogen peroxide <=> Oxygen + 2 H2O (R00009, EC 1.11.1.6). Catalysed by catalase: BJG93_10490.
5) From the product of step 3: Glyoxylate + L-Glutamate <=> 2-Oxoglutarate + Glycine. Glycine + 2-Oxoglutarate <=> Glyoxylate + L-Glutamate (R00372, EC 2.6.1.44, 2.6.1.-). Catalysed by alanine-glyoxylate transaminase / serine-glyoxylate transaminase / serine-pyruvate transaminase: BJG93_10130, BJG93_21300; 2-aminoadipate transaminase: BJG93_08535.
- Alternative to step 5: Glyoxylate => Glycine. L-Alanine + Glyoxylate <=> Pyruvate + Glycine (R00369, EC 2.6.1.44, 2.6.1.-). Catalysed by alanine-glyoxylate transaminase / serine-glyoxylate transaminase / serine-pyruvate transaminase: BJG93_10130, BJG93_21300; 2-aminoadipate transaminase: BJG93_08535.
6) Glycine <=> L-Serine. 5,10-Methylenetetrahydrofolate + Glycine + H2O <=> Tetrahydrofolate + L-Serine (R00945, EC 2.1.2.1). Catalysed by glycine hydroxymethyltransferase: BJG93_10245, BJG93_26830.
7) L-Serine + Glyoxylate <=> Hydroxypyruvate + Glycine (R00588, EC 2.6.1.45). Catalysed by alanine-glyoxylate transaminase / serine-glyoxylate transaminase / serine-pyruvate transaminase: BJG93_10130, BJG93_21300.
8) Hydroxypyruvate <=> D-Glycerate. D-Glycerate + NAD+ <=> Hydroxypyruvate + NADH + H+ (R01388, EC 1.1.1.81). Catalysed by glyoxylate/hydroxypyruvate/2-ketogluconate reductase: BJG93_01535, BJG93_03990; glyoxylate/hydroxypyruvate reductase: BJG93_11655, BJG93_28845. Alternatively: D-Glycerate + NADP+ <=> Hydroxypyruvate + NADPH + H+ (R01392, EC 1.1.1.79, 1.1.1.81). Catalysed by glyoxylate/hydroxypyruvate/2-ketogluconate reductase: BJG93_01535, BJG93_03990; glyoxylate/hydroxypyruvate reductase: BJG93_11655, BJG93_28845.
9) D-Glycerate <=> 3-Phospho-D-glycerate. Reaction R01514. No gene is listed for this step.
10) From the product of step 7: Glycine <=> Ammonia. Glycine + Tetrahydrofolate + NAD+ <=> 5,10-Methylenetetrahydrofolate + Ammonia + CO2 + NADH + H+ (R01221, EC 1.4.1.27). Catalysed by glycine cleavage system P protein (glycine dehydrogenase): gcvP (BJG93_13070); dihydrolipoyl dehydrogenase: lpdA (BJG93_02880), lpdA (BJG93_06795); glycine cleavage system T protein (aminomethyltransferase): gcvT (BJG93_13080); glycine cleavage system H protein: gcvH (BJG93_13075).

Riboflavin biosynthesis, plants and bacteria, GTP => riboflavin/FMN/FAD (module M00125, partly present)
1) GTP <=> 2,5-Diamino-6-(5-phospho-D-ribosylamino)pyrimidin-4(3H)-one. GTP + 4 H2O <=> Formate + 2,5-Diamino-6-(5-phospho-D-ribosylamino)pyrimidin-4(3H)-one + 2 Orthophosphate (R00425, EC 3.5.4.25). Catalysed by GTP cyclohydrolase II: ribA (BJG93_16710); 3,4-dihydroxy 2-butanone 4-phosphate synthase / GTP cyclohydrolase II: BJG93_00420.
2) 2,5-Diamino-6-(5-phospho-D-ribosylamino)pyrimidin-4(3H)-one <=> 5-Amino-6-(5'-phosphoribosylamino)uracil. 2,5-Diamino-6-(5-phospho-D-ribosylamino)pyrimidin-4(3H)-one + H2O <=> 5-Amino-6-(5'-phosphoribosylamino)uracil + Ammonia (R03459, EC 3.5.4.26). Catalysed by diaminohydroxyphosphoribosylaminopyrimidine deaminase / 5-amino-6-(5-phosphoribosylamino)uracil reductase: ribD (BJG93_00500).
3) 5-Amino-6-(5'-phosphoribosylamino)uracil <=> 5-Amino-6-(5'-phospho-D-ribitylamino)uracil. 5-Amino-6-(5'-phospho-D-ribitylamino)uracil + NADP+ <=> 5-Amino-6-(5'-phosphoribosylamino)uracil + NADPH + H+ (R03458, EC 1.1.1.193). Catalysed by diaminohydroxyphosphoribosylaminopyrimidine deaminase / 5-amino-6-(5-phosphoribosylamino)uracil reductase: ribD.
4) 5-Amino-6-(5'-phospho-D-ribitylamino)uracil <=> 5-Amino-6-(1-D-ribitylamino)uracil. Reaction R07280. No gene is listed for this step.
5) New starting compound: D-Ribulose 5-phosphate <=> L-3,4-Dihydroxybutan-2-one 4-phosphate. D-Ribulose 5-phosphate <=> L-3,4-Dihydroxybutan-2-one 4-phosphate + Formate (R07281, EC 4.1.99.12). Catalysed by 3,4-dihydroxy 2-butanone 4-phosphate synthase: ribB (BJG93_15665); 3,4-dihydroxy 2-butanone 4-phosphate synthase / GTP cyclohydrolase II: BJG93_00420.
6) 5-Amino-6-(1-D-ribitylamino)uracil + L-3,4-Dihydroxybutan-2-one 4-phosphate <=> 6,7-Dimethyl-8-(D-ribityl)lumazine. 5-Amino-6-(1-D-ribitylamino)uracil + L-3,4-Dihydroxybutan-2-one 4-phosphate <=> 6,7-Dimethyl-8-(D-ribityl)lumazine + 2 H2O + Orthophosphate (R04457, EC 2.5.1.78). Catalysed by 6,7-dimethyl-8-ribityllumazine synthase: ribH (BJG93_00415).
7) 6,7-Dimethyl-8-(D-ribityl)lumazine <=> Riboflavin. 2 6,7-Dimethyl-8-(D-ribityl)lumazine <=> Riboflavin + 5-Amino-6-(1-D-ribitylamino)uracil (R00066, EC 2.5.1.9). Catalysed by riboflavin synthase: BJG93_00495.
8) Riboflavin <=> FMN. ATP + Riboflavin <=> ADP + FMN (R00549, EC 2.7.1.26). Catalysed by riboflavin kinase / FMN adenylyltransferase: BJG93_00140.
9) FMN <=> FAD. ATP + FMN <=> Diphosphate + FAD (R00161, EC 2.7.7.2). Catalysed by riboflavin kinase / FMN adenylyltransferase: BJG93_00140.

C5 isoprenoid biosynthesis, non-mevalonate pathway (module M00096, partly present)
1) D-Glyceraldehyde 3-phosphate + Pyruvate <=> 1-Deoxy-D-xylulose 5-phosphate. Pyruvate + D-Glyceraldehyde 3-phosphate <=> 1-Deoxy-D-xylulose 5-phosphate + CO2 (R05636, EC 2.2.1.7). Catalysed by 1-deoxy-D-xylulose-5-phosphate synthase: dxs (BJG93_20705).
2) 1-Deoxy-D-xylulose 5-phosphate <=> 2-C-Methyl-D-erythritol 4-phosphate. 2-C-Methyl-D-erythritol 4-phosphate + NADP+ <=> 1-Deoxy-D-xylulose 5-phosphate + NADPH + H+ (R05688, EC 1.1.1.267). Catalysed by 1-deoxy-D-xylulose-5-phosphate reductoisomerase: BJG93_03610.
3) 2-C-Methyl-D-erythritol 4-phosphate <=> 4-(Cytidine 5'-diphospho)-2-C-methyl-D-erythritol. 2-C-Methyl-D-erythritol 4-phosphate + CTP <=> 4-(Cytidine 5'-diphospho)-2-C-methyl-D-erythritol + Diphosphate (R05633, EC 2.7.7.60). Catalysed by 2-C-methyl-D-erythritol 4-phosphate cytidylyltransferase: ispD (BJG93_05635).
4) 4-(Cytidine 5'-diphospho)-2-C-methyl-D-erythritol <=> 2-Phospho-4-(cytidine 5'-diphospho)-2-C-methyl-D-erythritol. 4-(Cytidine 5'-diphospho)-2-C-methyl-D-erythritol + ATP <=> 2-Phospho-4-(cytidine 5'-diphospho)-2-C-methyl-D-erythritol + ADP (R05634, EC 2.7.1.148). Catalysed by 4-diphosphocytidyl-2-C-methyl-D-erythritol kinase: ispE (BJG93_11055).
5) 2-Phospho-4-(cytidine 5'-diphospho)-2-C-methyl-D-erythritol <=> 2-C-Methyl-D-erythritol 2,4-cyclodiphosphate. 2-Phospho-4-(cytidine 5'-diphospho)-2-C-methyl-D-erythritol <=> 2-C-Methyl-D-erythritol 2,4-cyclodiphosphate + CMP (R05637, EC 4.6.1.12). Catalysed by 2-C-methyl-D-erythritol 2,4-cyclodiphosphate synthase: ispF (BJG93_05630).
6) 2-C-Methyl-D-erythritol 2,4-cyclodiphosphate <=> 1-Hydroxy-2-methyl-2-butenyl 4-diphosphate. 2-C-Methyl-D-erythritol 2,4-cyclodiphosphate + 2 Reduced ferredoxin <=> 1-Hydroxy-2-methyl-2-butenyl 4-diphosphate + H2O + 2 Oxidized ferredoxin (R08689, EC 1.17.7.1). Catalysed by (E)-4-hydroxy-3-methylbut-2-enyl-diphosphate synthase: ispG (BJG93_03130). Alternatively: 1-Hydroxy-2-methyl-2-butenyl 4-diphosphate + H2O + Oxidized flavodoxin <=> 2-C-Methyl-D-erythritol 2,4-cyclodiphosphate + Reduced flavodoxin (R10859, EC 1.17.7.3). Catalysed by (E)-4-hydroxy-3-methylbut-2-enyl-diphosphate synthase: ispG.
7) 1-Hydroxy-2-methyl-2-butenyl 4-diphosphate <=> Isopentenyl diphosphate. 1-Hydroxy-2-methyl-2-butenyl 4-diphosphate + 2 Reduced ferredoxin + 2 H+ <=> Isopentenyl diphosphate + 2 Oxidized ferredoxin + H2O (R05884, EC 1.17.7.4). Catalysed by 4-hydroxy-3-methylbut-2-en-1-yl diphosphate reductase: ispH (BJG93_00200), ispH (BJG93_21595).
8) Isopentenyl diphosphate <=> Dimethylallyl diphosphate. Reaction R01123. No gene is listed for this step.

Lysine biosynthesis, DAP aminotransferase pathway, aspartate => lysine (module M00527, partly present)
1) L-Aspartate <=> 4-Phospho-L-aspartate. Reaction R00480 (BJG93_03300), as in step 1 of module M00018.
2) 4-Phospho-L-aspartate <=> L-Aspartate 4-semialdehyde. Reaction R02291 (asd), as in step 2 of module M00018.
3) L-Aspartate 4-semialdehyde <=> (2S,4S)-4-Hydroxy-2,3,4,5-tetrahydrodipicolinate. L-Aspartate 4-semialdehyde + Pyruvate <=> (2S,4S)-4-Hydroxy-2,3,4,5-tetrahydrodipicolinate + H2O (R10147, EC 4.3.3.7). Catalysed by 4-hydroxy-tetrahydrodipicolinate synthase: dapA (BJG93_03095).
